One subsystem of AGORA2 Cutibacterium acnes ATCC 11828, a genome-scale metabolic model of Cutibacterium acnes ATCC 11828, version 2.01: 10 reactions and 15 genes.

1. D-Glutamate hydro-lyase (cyclizing)
   D-Glutamate ⇌ 5-Oxo-D-proline + H2O  (cytosol)
   Genes: TIIST44_RS03890

2. glutamate racemase, EC 5.1.1.3
   D-Glutamate ⇌ L-glutamate  (cytosol)
   Genes: 1091045.3.245.peg

3. ATP:L-glutamate 1-phosphotransferase
   ATP + L-glutamate + H+ ⇌ ADP + L-Glutamyl 1-phosphate  (cytosol)
   Genes: TIIST44_RS10260 or WP_002513147.1 or WP_002513870.1

4. Glutamine Synthetase, EC 6.3.1.2
   ATP + L-glutamate + Ammonium → ADP + L-glutamine + H+ + phosphate  (cytosol)
   Genes: 1091045.3.2284_18.peg or 1091045.3.2293_18.peg

5. L-Glutamate:NADP+ oxidoreductase (transaminating), EC 1.4.1.13
   2 L-glutamate + NADP+ ⇌ 2-Oxoglutarate + L-glutamine + H+ + NADPH  (cytosol)
   Genes: TIIST44_RS08840 and TIIST44_RS08835

6. glutamate dehydrogenase (NADP), EC 1.4.1.4
   L-glutamate + H2O + NADP+ ⇌ 2-Oxoglutarate + H+ + NADPH + Ammonium  (cytosol)
   Genes: 1091045.3.115_8.peg

7. glutamate synthase (NADH2), EC 1.4.1.13
   2-Oxoglutarate + L-glutamine + H+ + NADH → 2 L-glutamate + NAD+  (cytosol)
   Genes: 1091045.3.1123_2.peg or 1091045.3.1838_2.peg or 1091045.3.1839_1.peg

8. glutamate dehydrogenase (NAD), EC 1.4.1.4
   L-glutamate + H2O + NAD+ → 2-Oxoglutarate + H+ + NADH + Ammonium  (cytosol)
   Genes: 1091045.3.1635_7.peg

9. 1-pyrroline-5-carboxylate dehydrogenase, EC 1.5.1.12
   1-Pyrroline-5-carboxylate + 2 H2O + NAD+ → L-glutamate + H+ + NADH  (cytosol)
   Genes: TIIST44_RS11250

10. 1-pyrroline-5-carboxylate dehydrogenase, EC 1.5.1.12
   L-Glutamate 5-semialdehyde + H2O + NAD+ → L-glutamate + 2 H+ + NADH  (cytosol)
   Genes: TIIST44_RS11250

Subsystem: Glutamate metabolism